One subsystem of model_1 (rafaefarrukh/BSc_Thesis), a genome-scale metabolic model of an organism or community that the file does not name: 11 reactions and 4 genes.
The model file names no subsystems; reactions are grouped by the subsystem or pathway that their identifiers have in BiGG, VMH, KEGG or MetaCyc, so a group may be only a fragment of its pathway.

reaction | equation | compartment | EC | gene rule | PMID
TNT nitroreductase 4 Hydroxylamino 2 6 dinitrotoluene | H+ + 2 Nicotinamide adenine dinucleotide phosphate - reduced + 2 4 6 Trinitrotoluene => 4 Hydroxylamino 2 6 dinitrotoluene + H2O + 2 Nicotinamide adenine dinucleotide phosphate | cytosol | - | BHNFPM_01223 or BHNFPM_02808 | -
2 4 6 dinitrotoluene meisenheimer dihydrideTNT derived hydroxylamines condensation | 4 Hydroxylamino 2 6 dinitrotoluene + 2 4 6 trinitrotoluene Meisenheimer dihydride complex => N N bis 3 5 dinitrotolyl amine + H2O + Nitrite | cytosol | - | none (spontaneous) | -
N N bis 3 5 dinitrotolyl  amine extrusion pump | N N bis 3 5 dinitrotolyl amine [cytosol] + H+ [periplasm] => N N bis 3 5 dinitrotolyl amine [extracellular space] + H+ [cytosol] | several | - | BHNFPM_01789 | -
TNT nitroreductase 4 Hydroxylamino 2 6 dinitrotoluene | H+ + 2 Nicotinamide adenine dinucleotide - reduced + 2 4 6 Trinitrotoluene => 4 Hydroxylamino 2 6 dinitrotoluene + H2O + 2 Nicotinamide adenine dinucleotide | cytosol | - | BHNFPM_01223 or BHNFPM_02389 | -
TNT nitroreductase 2 Hydroxylamino 4 6 dinitrotoluene | H+ + 2 Nicotinamide adenine dinucleotide phosphate - reduced + 2 4 6 Trinitrotoluene => 2 Hydroxylamino 4 6 dinitrotoluene + H2O + 2 Nicotinamide adenine dinucleotide phosphate | cytosol | - | BHNFPM_01223 or BHNFPM_02808 | -
2 4 6 dinitrotoluene meisenheimer dihydrideTNT derived hydroxylamines condensation | 2 Hydroxylamino 4 6 dinitrotoluene + 2 4 6 trinitrotoluene Meisenheimer dihydride complex => N 2 methyl 3 5 dinitrophenyl 4 methyl 3 5 dinitroaniline + H2O + Nitrite | cytosol | - | none (spontaneous) | -
N  2 methyl 3 5 dinitrophenyl  4 methyl 3 5 dinitroaniline extrusion pump | N 2 methyl 3 5 dinitrophenyl 4 methyl 3 5 dinitroaniline [cytosol] + H+ [periplasm] => N 2 methyl 3 5 dinitrophenyl 4 methyl 3 5 dinitroaniline [extracellular space] + H+ [cytosol] | several | - | BHNFPM_01789 | -
TNT nitroreductase 2 Hydroxylamino 4 6 dinitrotoluene | H+ + 2 Nicotinamide adenine dinucleotide - reduced + 2 4 6 Trinitrotoluene => 2 Hydroxylamino 4 6 dinitrotoluene + H2O + 2 Nicotinamide adenine dinucleotide | cytosol | - | BHNFPM_01223 | -
TNT nitroreductase Meisenheimer monohydride complex forming | H+ + Nicotinamide adenine dinucleotide phosphate - reduced + 2 2 4 6 Trinitrotoluene => Nicotinamide adenine dinucleotide phosphate + 2 2 4 6 Trinitrotoluene Meisenheimer monohydride complex | cytosol | - | BHNFPM_01223 | -
TNT nitroreductase Meisenheimer dihydride complex forming | H+ + Nicotinamide adenine dinucleotide phosphate - reduced + 2 2 4 6 Trinitrotoluene Meisenheimer monohydride complex => Nicotinamide adenine dinucleotide phosphate + 2 2 4 6 trinitrotoluene Meisenheimer dihydride complex | cytosol | - | BHNFPM_01223 | -
2 4 6 trinitrotoluene extrusion pump | H+ [periplasm] + 2 4 6 Trinitrotoluene [cytosol] => H+ [cytosol] + 2 4 6 Trinitrotoluene [extracellular space] | several | - | BHNFPM_01789 | -

Subsystem: Xenobiotic tolerance